One subsystem of Genome-scale model of Yarrowia lipolytica W29 (yhong075-sketch/iyali26_gem), a genome-scale metabolic model of Yarrowia lipolytica: 4 reactions and 3 genes.

- GDP-alpha-D-mannose [cytoplasm] + GMP [Golgi apparatus] => GMP [cytoplasm] + GDP-alpha-D-mannose [Golgi apparatus]. GDP-mannose antiport, encoded by COBRAProtein767 [YALI1F28833g]. MetaNetX MNXR144977.
- 1D-myo-inositol 1-phosphate [cytoplasm] <=> 1D-myo-inositol 1-phosphate [Golgi apparatus]. 1D-myo-inositol 1-phosphate transport, no gene assigned. MetaNetX MNXR101573.
- phosphatidylcholine [Golgi apparatus] <=> phosphatidylcholine [cytoplasm]. phosphatidylcholine transport, encoded by YALI1_E05004g [YALI1E05004g]. MetaNetX MNXR156961.
- UDP-D-galactose [cytoplasm] => UDP-D-galactose [Golgi apparatus]. UDP-D-galactose transport, encoded by COBRAProtein995 [YALI1E27113g].

Subsystem: Transport, golgi